One subsystem of P2_F11 (Mvgnu/glyclact), a genome-scale metabolic model of an organism or community that the file does not name: 96 reactions and 109 genes.
The model file names no subsystems; reactions are grouped by the subsystem or pathway that their identifiers have in BiGG, VMH, KEGG or MetaCyc, so a group may be only a fragment of its pathway.

reaction | equation | compartment | EC | gene rule | PMID
Calcium (Ca+2) transport out via proton antiport (periplasm) | Calcium [cytosol] + H+ [periplasm] -> Calcium [periplasm] + H+ [cytosol] | several | - | PLHLHKII_04634 | -
Calcium / sodium antiporter (1:1) | Calcium [cytosol] + Sodium [periplasm] <-> Calcium [periplasm] + Sodium [cytosol] | several | - | PLHLHKII_03070 | -
Cuprous Oxidase (Cu+1) | 4 Cu+ + 4 H+ + O2 -> 4 Copper + 2 H2O | periplasm | 1.16.3 | PLHLHKII_03215 | -
Copper transport in via permease (no H+) | Copper [periplasm] -> Copper [cytosol] | several | - | PLHLHKII_02900 | -
Copper (Cu+2) ABC transporter (periplasm) | ATP [cytosol] + Copper [cytosol] + H2O [cytosol] -> ADP [cytosol] + Copper [periplasm] + H+ [cytosol] + Phosphate [cytosol] | several | 3.6.3.4 | PLHLHKII_02034 or PLHLHKII_02701 | -
Cyanide sulfurtransferase (periplasmic) | Hydrogen cyanide + Thiosulfate -> H+ + Sulfite + Thiocyanate | periplasm | 2.8.1.1 | PLHLHKII_00083 or PLHLHKII_00592 | -
23dhbsz3  Fe III import | 2-3-dihydroxybenzoylserine trimer-Fe-III [extracellular space] + H+ [periplasm] -> 2-3-dihydroxybenzoylserine trimer-Fe-III [periplasm] + H+ [cytosol] | several | - | (PLHLHKII_00020 and PLHLHKII_02874 and PLHLHKII_02875) or (PLHLHKII_00020 and PLHLHKII_01313 and PLHLHKII_02874 and PLHLHKII_02875) or (PLHLHKII_00020 and PLHLHKII_02370 and PLHLHKII_02874 and PLHLHKII_02875) | -
23dhbsz3 Fe III transport via ABC system periplasm | ATP [cytosol] + 2-3-dihydroxybenzoylserine trimer-Fe-III [periplasm] + H2O [cytosol] -> ADP [cytosol] + 2-3-dihydroxybenzoylserine trimer-Fe-III [cytosol] + H+ [cytosol] + Phosphate [cytosol] | several | - | PLHLHKII_01304 and PLHLHKII_01306 and PLHLHKII_01307 and PLHLHKII_01308 | -
Fe(III)-(2,3-dihydroxybenzoylserine)3 reductase via NADPH | 2 2-3-dihydroxybenzoylserine trimer-Fe-III + NADPH -> 2 2-3-dihydroxybenzoylserine trimer + 2 Fe2+ + 3 H+ + NADP+ | cytosol | - | PLHLHKII_02952 | -
23DHBS polymer hydrolase | 2-3-dihydroxybenzoylserine trimer + H2O -> 2-3-dihydroxybenzoylserine dimer + 2,3-dihydroxybenzoylserine + H+ | cytosol | - | PLHLHKII_01312 | -
23DHBS polymer hydrolase | 2-3-dihydroxybenzoylserine dimer + H2O -> 2 2,3-dihydroxybenzoylserine + H+ | cytosol | - | PLHLHKII_01312 | -
Iron (Fe+2) transport out via proton antiport (periplasm) | Fe2+ [cytosol] + H+ [periplasm] -> Fe2+ [periplasm] + H+ [cytosol] | several | - | PLHLHKII_04168 | -
Iron (II) transport via ABC system (periplasm) | ATP [cytosol] + Fe2+ [periplasm] + H2O [cytosol] -> ADP [cytosol] + Fe2+ [cytosol] + H+ [cytosol] + Phosphate [cytosol] | several | - | PLHLHKII_02098 or PLHLHKII_03691 or (PLHLHKII_04067 and PLHLHKII_04068 and PLHLHKII_04069 and PLHLHKII_04070) | -
Ferroxidase | 4 Fe2+ + 4 H+ + O2 -> 4 Iron (Fe3+) + 2 H2O | cytosol | 1.16.3.1 | PLHLHKII_01049 | -
Iron (II) transport in via proton symport (periplasm) | Fe2+ [periplasm] + H+ [periplasm] -> Fe2+ [cytosol] + H+ [cytosol] | several | - | PLHLHKII_02157 | -
Iron (+2) transport in via permease (no H+) | Fe2+ [periplasm] -> Fe2+ [cytosol] | several | - | PLHLHKII_02900 | -
Ferroxidase | 4 Fe2+ + 4 H+ + O2 -> 4 Iron (Fe3+) + 2 H2O | periplasm | 1.16.3.1 | PLHLHKII_03215 or PLHLHKII_04706 | -
Iron (III) transport via ABC system (periplasm to cytoplasm) | ATP [cytosol] + Iron (Fe3+) [periplasm] + H2O [cytosol] -> ADP [cytosol] + Iron (Fe3+) [cytosol] + H+ [cytosol] + Phosphate [cytosol] | several | 3.6.3.30 | PLHLHKII_02770 or (PLHLHKII_02768 and PLHLHKII_02769 and PLHLHKII_02770) | -
Fe3dhbzs3 Fe III reduction and offloading | FADH2 + 2 2-3-dihydroxybenzoylserine trimer-Fe-III -> 2 2-3-dihydroxybenzoylserine trimer + FAD + 2 Fe2+ + 4 H+ | cytosol | - | PLHLHKII_01312 | -
Fe3dhbzs3 Fe III reduction and offloading | 2 2-3-dihydroxybenzoylserine trimer-Fe-III + Reduced FMN -> 2 2-3-dihydroxybenzoylserine trimer + 2 Fe2+ + FMN C17H19N4O9P + 4 H+ | cytosol | - | PLHLHKII_01312 | -
Fe3dhbzs3 Fe III reduction and offloading | 2 2-3-dihydroxybenzoylserine trimer-Fe-III + Reduced riboflavin -> 2 2-3-dihydroxybenzoylserine trimer + 2 Fe2+ + 4 H+ + Riboflavin C17H20N4O6 | cytosol | - | PLHLHKII_01312 | -
FMNH2-dependent monooxygenase | Reduced FMN + Isethionic acid + O2 -> FMN C17H19N4O9P + Glycolaldehyde + H2O + H+ + Sulfite | cytosol | 1.14.14.5 | PLHLHKII_00190 or PLHLHKII_00897 | -
FMNH2-dependent monooxygenase (methanesulfonate) | Reduced FMN + Methanesulfonate + O2 -> Formaldehyde + FMN C17H19N4O9P + H2O + H+ + Sulfite | cytosol | 1.14.14.34, 1.14.14.5 | PLHLHKII_00897 | -
FMNH2-dependent monooxygenase (ethanesulfonate) | Ethanesulfonate + Reduced FMN + O2 -> Acetaldehyde + FMN C17H19N4O9P + H2O + H+ + Sulfite | cytosol | - | PLHLHKII_00897 | -
FMNH2-dependent monooxygenase (butanesulfonate) | Butanesulfonate + Reduced FMN + O2 -> Butanal + FMN C17H19N4O9P + H2O + H+ + Sulfite | cytosol | 1.14.14.5 | PLHLHKII_00897 | -
FMNH2-dependent monooxygenase (sulfoacetate) | Reduced FMN + O2 + Sulfoacetate -> FMN C17H19N4O9P + Glyoxylate + H2O + H+ + Sulfite | cytosol | - | PLHLHKII_00897 | -
Ferric-dicitrate reductase via nadph | 2 Fe(III)dicitrate + NADPH -> 4 Citrate + 2 Fe2+ + H+ + NADP+ | cytosol | - | PLHLHKII_02952 | -
Iron transport from ferric-dicitrate via ABC system (periplasm) | ATP [cytosol] + Fe(III)dicitrate [periplasm] + H2O [cytosol] -> ADP [cytosol] + 2 Citrate [cytosol] + Iron (Fe3+) [cytosol] + H+ [cytosol] + Phosphate [cytosol] | several | - | PLHLHKII_00848 and PLHLHKII_00849 and PLHLHKII_00850 | -
Ferric 2,3-dihydroxybenzoylserine transport via ABC system (periplasm) | ATP [cytosol] + Ferric 2,3-dihydroxybenzoylserine [periplasm] + H2O [cytosol] -> ADP [cytosol] + Ferric 2,3-dihydroxybenzoylserine [cytosol] + H+ [cytosol] + Phosphate [cytosol] | several | - | PLHLHKII_01304 and PLHLHKII_01306 and PLHLHKII_01307 and PLHLHKII_01308 | -
Release of Fe(III) from ferric 2,3-dihydroxybenzoylserine | Ferric 2,3-dihydroxybenzoylserine -> 2,3-dihydroxybenzoylserine + Iron (Fe3+) | cytosol | - | - | -
Fe-enterobactin transport via ABC system (periplasm) | ATP [cytosol] + Fe-enterobactin [periplasm] + H2O [cytosol] -> ADP [cytosol] + Fe-enterobactin [cytosol] + H+ [cytosol] + Phosphate [cytosol] | several | 3.6.3.34 | PLHLHKII_01304 and PLHLHKII_01306 and PLHLHKII_01307 and PLHLHKII_01308 | -
Enterochelin Esterase (Fe containing) | Fe-enterobactin + 3 H2O -> 3 2,3-dihydroxybenzoylserine + Iron (Fe3+) + 2 H+ | cytosol | - | PLHLHKII_01312 | -
Enterochelin Esterase (Fe containing) | Fe-enterobactin + H2O + H+ -> 2-3-dihydroxybenzoylserine trimer-Fe-III | cytosol | - | PLHLHKII_01312 | -
Fe-enterobactin reduction (Fe(III)-unloading) | FADH2 + 2 Fe-enterobactin -> 2 Enterochelin + FAD + 2 Fe2+ + 2 H+ | cytosol | - | PLHLHKII_01312 | -
Enterochelin Esterase | Enterochelin + 3 H2O -> 3 2,3-dihydroxybenzoylserine + 2 H+ | cytosol | 3.1.1 | PLHLHKII_01312 | -
Enterobactin hydrolase | Enterochelin + H2O -> 2-3-dihydroxybenzoylserine trimer | cytosol | - | PLHLHKII_01312 | -
Fe-enterobactin reduction (Fe(III)-unloading) | 2 Fe-enterobactin + Reduced FMN -> 2 Enterochelin + 2 Fe2+ + FMN C17H19N4O9P + 2 H+ | cytosol | - | PLHLHKII_01312 | -
Fe-enterobactin reduction (Fe(III)-unloading) | 2 Fe-enterobactin + Reduced riboflavin -> 2 Enterochelin + 2 Fe2+ + 2 H+ + Riboflavin C17H20N4O6 | cytosol | - | PLHLHKII_01312 | -
Fe-enterobactin reduction via nadph | 2 Fe-enterobactin + NADPH -> 2 Enterochelin + 2 Fe2+ + H+ + NADP+ | cytosol | - | PLHLHKII_02952 | -
Enterochelin transport (secretion periplasm) | Enterochelin [periplasm] + H+ [periplasm] -> Enterochelin [extracellular space] + H+ [cytosol] | several | - | PLHLHKII_02896 | -
Ferroxamine transport via ABC system (periplasm) | ATP [cytosol] + Generic ferrioxamine-Fe-III [periplasm] + H2O [cytosol] -> ADP [cytosol] + Generic ferrioxamine-Fe-III [cytosol] + H+ [cytosol] + Phosphate [cytosol] | several | - | (PLHLHKII_03192 and PLHLHKII_03194) or (PLHLHKII_00848 and PLHLHKII_00849 and PLHLHKII_00850) or (PLHLHKII_03192 and PLHLHKII_03193 and PLHLHKII_03194) | -
Ferroxamine reductase | FADH2 + 2 Generic ferrioxamine-Fe-III -> FAD + 2 Fe2+ + 2 Ferroxamine minus Fe(3) + 2 H+ | cytosol | - | PLHLHKII_03383 or PLHLHKII_04567 | -
Ferroxamine (minus Fe3) secretion (to periplasm) | Ferroxamine minus Fe(3) [cytosol] + H+ [periplasm] -> Ferroxamine minus Fe(3) [periplasm] + H+ [cytosol] | several | - | - | -
Ferroxamine (minus Fe3) secretion (to extracellular) | Ferroxamine minus Fe(3) [periplasm] + H+ [periplasm] -> Ferroxamine minus Fe(3) [extracellular space] + H+ [cytosol] | several | - | - | -
Ferroxamine reductase | 2 Generic ferrioxamine-Fe-III + Reduced FMN -> 2 Fe2+ + 2 Ferroxamine minus Fe(3) + FMN C17H19N4O9P + 2 H+ | cytosol | - | PLHLHKII_03383 or PLHLHKII_04567 | -
Ferroxamine reductase | 2 Generic ferrioxamine-Fe-III + Reduced riboflavin -> 2 Fe2+ + 2 Ferroxamine minus Fe(3) + 2 H+ + Riboflavin C17H20N4O6 | cytosol | - | PLHLHKII_03383 or PLHLHKII_04567 | -
Hydrogen sulfide oxidation | Hydrogen sulfide + 2 O2 -> 2 H+ + Sulfate | cytosol | - | none (spontaneous) | -
Mercury (Hg+2) ABC transporter (periplasm) | ATP [cytosol] + H2O [cytosol] + Mercury charged 2 [cytosol] -> ADP [cytosol] + H+ [cytosol] + Mercury charged 2 [periplasm] + Phosphate [cytosol] | several | - | PLHLHKII_02034 | -
Mercury (Hg+2) transport out via proton antiport (periplasm) | H+ [periplasm] + Mercury charged 2 [cytosol] -> H+ [cytosol] + Mercury charged 2 [periplasm] | several | - | PLHLHKII_04168 | -
Magnesium (+2) transport in via diffusion | Magnesium [periplasm] -> Magnesium [cytosol] | several | - | PLHLHKII_02308 or PLHLHKII_04542 | -
Magnesium (Mg+2) ABC transporter (ubtake, periplasm) | ATP [cytosol] + H2O [cytosol] + Magnesium [periplasm] -> ADP [cytosol] + H+ [cytosol] + Magnesium [cytosol] + Phosphate [cytosol] | several | 3.6.3.2 | PLHLHKII_02020 or PLHLHKII_03507 | -
Molybdate transport via ABC system (periplasm) | ATP [cytosol] + H2O [cytosol] + Molybdate [periplasm] -> ADP [cytosol] + H+ [cytosol] + Molybdate [cytosol] + Phosphate [cytosol] | several | 3.6.3.29 | PLHLHKII_01549 or (PLHLHKII_01116 and PLHLHKII_01117) or (PLHLHKII_01548 and PLHLHKII_01549) or (PLHLHKII_01115 and PLHLHKII_01116 and PLHLHKII_01117) or (PLHLHKII_03760 and PLHLHKII_03761 and PLHLHKII_03762 and PLHLHKII_03763) or (PLHLHKII_03761 and PLHLHKII_03762 and PLHLHKII_03763 and PLHLHKII_04166) | -
Nitrious oxide transport (diffusion) | Nitrous oxide [periplasm] <-> Nitrous oxide [cytosol] | several | - | none (spontaneous) | -
Sodium proton antiporter (H:NA is 1.5) (periplasm) | 3 H+ [periplasm] + 2 Sodium [cytosol] -> 3 H+ [cytosol] + 2 Sodium [periplasm] | several | - | PLHLHKII_02541 | -
Sodium proton antiporter (H:NA is 2) (periplasm) | 2 H+ [periplasm] + Sodium [cytosol] -> 2 H+ [cytosol] + Sodium [periplasm] | several | - | PLHLHKII_03334 | -
Sodium transport out via proton antiport (cytoplasm to periplasm) | H+ [periplasm] + Sodium [cytosol] -> H+ [cytosol] + Sodium [periplasm] | several | - | PLHLHKII_01020 or PLHLHKII_04437 or PLHLHKII_04634 | -
Ammonia reversible transport (periplasm) | Ammonium [periplasm] <-> Ammonium [cytosol] | several | - | PLHLHKII_01451 (can also be spontaneous) | -
NO transport (diffusion) | Nitric oxide [periplasm] <-> Nitric oxide [cytosol] | several | - | none (spontaneous) | -
O2 transport via diffusion (periplasm) | O2 [periplasm] <-> O2 [cytosol] | several | - | none (spontaneous) | -
Phosphate reversible transport via symport (periplasm) | H+ [periplasm] + Phosphate [periplasm] -> H+ [cytosol] + Phosphate [cytosol] | several | - | PLHLHKII_02018 | -
Phosphate export via facillated diffusion (periplasm) | Phosphate [cytosol] -> Phosphate [periplasm] | several | - | PLHLHKII_04253 | -
Phosphate transport via ABC system (uptake, periplasm) | ATP [cytosol] + H2O [cytosol] + Phosphate [periplasm] -> ADP [cytosol] + H+ [cytosol] + 2 Phosphate [cytosol] | several | 3.6.3.27 | (PLHLHKII_01769 and PLHLHKII_01771 and PLHLHKII_01772) or (PLHLHKII_01769 and PLHLHKII_01770 and PLHLHKII_01771 and PLHLHKII_01772) | -
Selenite transport via diffusion, cytosol | Selenite [extracellular space] <-> Selenite [cytosol] | several | - | - | -
Selenatenate transport via ABC system (periplasm) | ATP [cytosol] + H2O [cytosol] + Selenate [periplasm] -> ADP [cytosol] + H+ [cytosol] + Phosphate [cytosol] + Selenate [cytosol] | several | - | PLHLHKII_01549 or (PLHLHKII_03760 and PLHLHKII_03761 and PLHLHKII_03762 and PLHLHKII_03763) or (PLHLHKII_03761 and PLHLHKII_03762 and PLHLHKII_03763 and PLHLHKII_04166) | -
Selenate reductase | Menaquinol 8 + Selenate -> H2O + Menaquinone 8 + Selenite | cytosol | - | (PLHLHKII_00277 and PLHLHKII_00279) or (PLHLHKII_00279 and PLHLHKII_00941) or (PLHLHKII_00277 and PLHLHKII_00279 and PLHLHKII_00941) | -
Selenate transport via proton symport (periplasm) | 2 H+ [periplasm] + Selenate [periplasm] -> 2 H+ [cytosol] + Selenate [cytosol] | several | - | PLHLHKII_03760 and PLHLHKII_03761 and PLHLHKII_03762 and PLHLHKII_03763 | -
Selenite ABC transporter (periplasm) | ATP [cytosol] + H2O [cytosol] + Selenite [periplasm] -> ADP [cytosol] + H+ [cytosol] + Phosphate [cytosol] + Selenite [cytosol] | several | - | (PLHLHKII_03760 and PLHLHKII_03761 and PLHLHKII_03762 and PLHLHKII_03763) or (PLHLHKII_03761 and PLHLHKII_03762 and PLHLHKII_03763 and PLHLHKII_04166) | -
Selenite transport via proton symport (periplasm) | H+ [periplasm] + Selenite [periplasm] -> H+ [cytosol] + Selenite [cytosol] | several | - | PLHLHKII_03760 and PLHLHKII_03761 and PLHLHKII_03762 and PLHLHKII_03763 | -
Sulfate transport in via proton symport (periplasm to cytoplasm) | H+ [periplasm] + Sulfate [periplasm] -> H+ [cytosol] + Sulfate [cytosol] | several | - | PLHLHKII_03773 or PLHLHKII_04624 | -
Sulfate transport via ABC system (periplasm) | ATP [cytosol] + H2O [cytosol] + Sulfate [periplasm] -> ADP [cytosol] + H+ [cytosol] + Phosphate [cytosol] + Sulfate [cytosol] | several | 3.6.3.25 | PLHLHKII_01549 or (PLHLHKII_01116 and PLHLHKII_01117) or (PLHLHKII_01548 and PLHLHKII_01549) or (PLHLHKII_01115 and PLHLHKII_01116 and PLHLHKII_01117) or (PLHLHKII_03760 and PLHLHKII_03761 and PLHLHKII_03762 and PLHLHKII_03763) or (PLHLHKII_03761 and PLHLHKII_03762 and PLHLHKII_03763 and PLHLHKII_04166) | -
Thiosulfate transport via ABC system (periplasm) | ATP [cytosol] + H2O [cytosol] + Thiosulfate [periplasm] -> ADP [cytosol] + H+ [cytosol] + Phosphate [cytosol] + Thiosulfate [cytosol] | several | 3.6.3.25 | PLHLHKII_01549 or (PLHLHKII_01548 and PLHLHKII_01549) or (PLHLHKII_03760 and PLHLHKII_03761 and PLHLHKII_03762 and PLHLHKII_03763) or (PLHLHKII_03761 and PLHLHKII_03762 and PLHLHKII_03763 and PLHLHKII_04166) | -
Cadmium (Cd+2) ABC transporter (periplasm) | ATP [cytosol] + Cadmium [cytosol] + H2O [cytosol] -> ADP [cytosol] + Cadmium [periplasm] + H+ [cytosol] + Phosphate [cytosol] | several | 3.6.3.3, 3.6.3.46 | PLHLHKII_02034 | -
Cadmium (+2) transport in via permease (no H+) | Cadmium [periplasm] -> Cadmium [cytosol] | several | - | PLHLHKII_02900 | -
Cadmium (Cd+2) transport out via proton antiport (periplasm) | Cadmium [cytosol] + H+ [periplasm] -> Cadmium [periplasm] + H+ [cytosol] | several | - | PLHLHKII_01132 or PLHLHKII_04168 | -
Chloride transport out via proton antiport (2:1) (periplasm) | 2 Chloride [cytosol] + H+ [periplasm] -> 2 Chloride [periplasm] + H+ [cytosol] | several | - | PLHLHKII_00281 or PLHLHKII_02165 or PLHLHKII_03190 | -
Chloride ion transport in via diffusion (periplasm) | Chloride [periplasm] -> Chloride [cytosol] | several | - | PLHLHKII_02165 | -
Cobalt (Co+2) ABC transporter (periplasm) | ATP [cytosol] + Co2+ [cytosol] + H2O [cytosol] -> ADP [cytosol] + Co2+ [periplasm] + H+ [cytosol] + Phosphate [cytosol] | several | - | PLHLHKII_02034 | -
Cobalt transport in via permease (no H+) | Co2+ [periplasm] -> Co2+ [cytosol] | several | - | PLHLHKII_02900 or PLHLHKII_04542 | -
Cobalt (Co+2) transport out via proton antiport (periplasm) | Co2+ [cytosol] + H+ [periplasm] -> Co2+ [periplasm] + H+ [cytosol] | several | - | PLHLHKII_01132 or PLHLHKII_04168 | -
Cobalt II transport via ABC system periplasm I | ATP [cytosol] + Co2+ [periplasm] + H2O [cytosol] -> ADP [cytosol] + Co2+ [cytosol] + H+ [cytosol] + Phosphate [cytosol] | several | - | PLHLHKII_02776 and PLHLHKII_02777 and PLHLHKII_02778 and PLHLHKII_02779 | -
Potassium ABC transporter (periplasm) | ATP [cytosol] + H2O [cytosol] + Potassium [periplasm] -> ADP [cytosol] + H+ [cytosol] + Potassium [cytosol] + Phosphate [cytosol] | several | 3.6.3.10, 3.6.3.12 | PLHLHKII_01199 or PLHLHKII_01201 or (PLHLHKII_01198 and PLHLHKII_01199) or (PLHLHKII_01198 and PLHLHKII_01199 and PLHLHKII_01200) | -
Potassium transport out via proton antiport (periplasm) | H+ [periplasm] + Potassium [cytosol] -> H+ [cytosol] + Potassium [periplasm] | several | - | PLHLHKII_01020 or PLHLHKII_01418 or PLHLHKII_02143 or PLHLHKII_02536 or PLHLHKII_03299 or PLHLHKII_04634 | -
Potassium transport in via proton symport (periplasm) | H+ [periplasm] + Potassium [periplasm] -> H+ [cytosol] + Potassium [cytosol] | several | - | PLHLHKII_01749 or PLHLHKII_04574 or (PLHLHKII_00060 and PLHLHKII_04658) or (PLHLHKII_00060 and PLHLHKII_02882 and PLHLHKII_04658) or (PLHLHKII_00060 and PLHLHKII_04574 and PLHLHKII_04658) | -
Manganese (Mn+2) transport out via proton antiport (periplasm) | H+ [periplasm] + Manganese [cytosol] -> H+ [cytosol] + Manganese [periplasm] | several | - | PLHLHKII_01132 or PLHLHKII_04168 | -
Manganese transport in via permease (no H+) | Manganese [periplasm] -> Manganese [cytosol] | several | - | PLHLHKII_02900 | -
Manganese Mn2 transport via ABC system periplasm | ATP [cytosol] + H2O [cytosol] + Manganese [periplasm] -> ADP [cytosol] + H+ [cytosol] + Manganese [cytosol] + Phosphate [cytosol] | several | 3.6.3.35 | PLHLHKII_03359 or PLHLHKII_04068 or (PLHLHKII_04067 and PLHLHKII_04068 and PLHLHKII_04069 and PLHLHKII_04070) | -
Nickle (Ni+2) ABC transporter (periplasm) | ATP [cytosol] + H2O [cytosol] + Nickel [cytosol] -> ADP [cytosol] + H+ [cytosol] + Nickel [periplasm] + Phosphate [cytosol] | several | 3.6.3.24 | PLHLHKII_00218 or PLHLHKII_02034 | -
Nickel (+2) transport in via permease (no H+) | Nickel [periplasm] -> Nickel [cytosol] | several | - | PLHLHKII_00304 or PLHLHKII_04542 | -
Nickle (Ni+2) transport out via proton antiport (periplasm) | H+ [periplasm] + Nickel [cytosol] -> H+ [cytosol] + Nickel [periplasm] | several | - | PLHLHKII_01132 or PLHLHKII_04168 | -
Nickel transport via ABC system (uptake, periplasm) | ATP [cytosol] + H2O [cytosol] + Nickel [periplasm] -> ADP [cytosol] + H+ [cytosol] + Nickel [cytosol] + Phosphate [cytosol] | several | 3.6.3.24 | PLHLHKII_00218 or PLHLHKII_03507 or (PLHLHKII_00650 and PLHLHKII_00651 and PLHLHKII_00652 and PLHLHKII_00653 and PLHLHKII_00654) | -
Nitrite transport in via proton symport, reversible (periplasm) | H+ [periplasm] + Nitrite [periplasm] -> H+ [cytosol] + Nitrite [cytosol] | several | - | PLHLHKII_02126 or PLHLHKII_04642 | -
Nitrate transport in via nitrite antiport (periplasm) | Nitrite [cytosol] + Nitrate [periplasm] -> Nitrite [periplasm] + Nitrate [cytosol] | several | - | PLHLHKII_00207 or PLHLHKII_04642 | -
Zinc (Zn+2) ABC transporter, efflux (periplasm) | ATP [cytosol] + H2O [cytosol] + Zinc [cytosol] -> ADP [cytosol] + H+ [cytosol] + Phosphate [cytosol] + Zinc [periplasm] | several | 3.6.3.5 | PLHLHKII_02034 | -
Zinc transport in via permease (no H+) | Zinc [periplasm] -> Zinc [cytosol] | several | - | PLHLHKII_02900 | -
Zinc (Zn+2) transport out via proton antiport (periplasm) | H+ [periplasm] + Zinc [cytosol] -> H+ [cytosol] + Zinc [periplasm] | several | - | PLHLHKII_01132 or PLHLHKII_04168 | -
Zinc (Zn+2) transport via ABC system (periplasm) | ATP [cytosol] + H2O [cytosol] + Zinc [periplasm] -> ADP [cytosol] + H+ [cytosol] + Phosphate [cytosol] + Zinc [cytosol] | several | 3.6.3.5 | PLHLHKII_02141 or PLHLHKII_03359 or (PLHLHKII_00687 and PLHLHKII_00689) or (PLHLHKII_00688 and PLHLHKII_00689) or (PLHLHKII_00687 and PLHLHKII_00688 and PLHLHKII_00689) | -

Genes: PLHLHKII_04634, PLHLHKII_03070, PLHLHKII_02034, PLHLHKII_01132, PLHLHKII_04168, PLHLHKII_02900, PLHLHKII_00281, PLHLHKII_02165, PLHLHKII_03190, PLHLHKII_04542, PLHLHKII_03215, PLHLHKII_02701, PLHLHKII_00083, PLHLHKII_00592, PLHLHKII_02776, PLHLHKII_02777, PLHLHKII_02778, PLHLHKII_02779, PLHLHKII_01304, PLHLHKII_01306, PLHLHKII_01307, PLHLHKII_01308, PLHLHKII_00020, PLHLHKII_02874, PLHLHKII_02875, PLHLHKII_01313, PLHLHKII_02370, PLHLHKII_01312, PLHLHKII_00190, PLHLHKII_00897, PLHLHKII_02098, PLHLHKII_03691, PLHLHKII_04067, PLHLHKII_04068, PLHLHKII_04069, PLHLHKII_04070, PLHLHKII_02157, PLHLHKII_02952, PLHLHKII_00848, PLHLHKII_00849, PLHLHKII_00850, PLHLHKII_02770, PLHLHKII_02768, PLHLHKII_02769, PLHLHKII_02896, PLHLHKII_03383, PLHLHKII_04567, PLHLHKII_03192, PLHLHKII_03194, PLHLHKII_03193, PLHLHKII_01049, PLHLHKII_04706, PLHLHKII_01199, PLHLHKII_01201, PLHLHKII_01198, PLHLHKII_01200, PLHLHKII_01749, PLHLHKII_04574, PLHLHKII_00060, PLHLHKII_04658, PLHLHKII_02882, PLHLHKII_01020, PLHLHKII_01418, PLHLHKII_02143, PLHLHKII_02536, PLHLHKII_03299, PLHLHKII_02308, PLHLHKII_02020, PLHLHKII_03507, PLHLHKII_03359, PLHLHKII_01549, PLHLHKII_01116, PLHLHKII_01117, PLHLHKII_01548, PLHLHKII_01115, PLHLHKII_03760, PLHLHKII_03761, PLHLHKII_03762, PLHLHKII_03763, PLHLHKII_04166, PLHLHKII_02541, PLHLHKII_03334, PLHLHKII_04437, PLHLHKII_01451, PLHLHKII_00218, PLHLHKII_00304, PLHLHKII_00650, PLHLHKII_00651, PLHLHKII_00652, PLHLHKII_00653, PLHLHKII_00654, PLHLHKII_02126, PLHLHKII_04642, PLHLHKII_00207, PLHLHKII_02018, PLHLHKII_04253, PLHLHKII_01769, PLHLHKII_01771, PLHLHKII_01772, PLHLHKII_01770, PLHLHKII_00277, PLHLHKII_00279, PLHLHKII_00941, PLHLHKII_03773, PLHLHKII_04624, PLHLHKII_02141, PLHLHKII_00687, PLHLHKII_00689, PLHLHKII_00688

Subsystem: Inorganic Ion Transport and Metabolism